. (ModelSEED/MicrobiomeNotebooks): Sulfur metabolism
Organism: Clostridiales bacterium
3 reactions and 5 genes.
The model file names no subsystems; reactions are grouped by the subsystem or pathway that their identifiers have in BiGG, VMH, KEGG or MetaCyc, so a group may be only a fragment of its pathway.

1. adenosine 3',5'-bisphosphate,sulfite:oxidized-thioredoxin oxidoreductase (3'-phosphoadenosine-5'-phosphosulfate -forming) (rxn05239_c0), EC 1.8.4.8
   3-phosphoadenylylsulfate + trdrd => Adenosine 3-5-bisphosphate + H+ + Sulfite + trdox  (cytosol)
   Genes: OLODHC_02865 or OLODHC_05950 or OLODHC_08210 or OLODHC_15280

2. Adenylylsulfate sulfohydrolase (rxn00381_c0), EC 3.6.2.1
   AMP + Sulfate + 2 H+ => H2O + APS  (cytosol)

3. AMP,sulfite:acceptor oxidoreductase (adenosine-5'-phosphosulfate-forming) (rxn11934_c0), EC 1.8.99.2
   APS + FADH2 => FAD + AMP + 2 H+ + Sulfite  (cytosol)
   Genes: OLODHC_06560

Genes: OLODHC_06560, OLODHC_02865, OLODHC_05950, OLODHC_08210, OLODHC_15280